One subsystem of SRR9275485.asm1 (Gibbons-Lab/2021_microbiome_course_data), a genome-scale metabolic model of an organism or community that the file does not name: 7 reactions and 5 genes.
The model file names no subsystems; reactions are grouped by the subsystem or pathway that their identifiers have in BiGG, VMH, KEGG or MetaCyc, so a group may be only a fragment of its pathway.

reaction | equation | compartment | EC | gene rule | PMID
Adenosylcobinamide-phosphate synthase | Adenosyl-cobyric acid + 1-Aminopropan-2-ol + ATP => Adenosyl cobinamide + ADP + H+ + Phosphate | cytosol | 6.3.1.10 | k141_128_29 or (k141_128_29 and k141_135_142) | -
Adenosylcobinamide-phosphate synthase | Adenosyl-cobyric acid + D-1-Aminopropan-2-ol O-phosphate + ATP => Adenosyl cobinamide phosphate + ADP + H+ + Phosphate | cytosol | 6.3.1.10 | k141_128_29 or (k141_128_29 and k141_135_142) | -
Hydroxymethylpyrimidine kinase (CTP) | 4-Amino-5-hydroxymethyl-2-methylpyrimidine + CTP => 4-Amino-2-methyl-5-phosphomethylpyrimidine + CDP + H+ | cytosol | - | k141_100_152 | -
Hydroxymethylpyrimidine kinase (UTP) | 4-Amino-5-hydroxymethyl-2-methylpyrimidine + UTP => 4-Amino-2-methyl-5-phosphomethylpyrimidine + H+ + UDP | cytosol | - | k141_100_152 | -
Hydroxymethylpyrimidine kinase (GTP) | 4-Amino-5-hydroxymethyl-2-methylpyrimidine + GTP => 4-Amino-2-methyl-5-phosphomethylpyrimidine + GDP + H+ | cytosol | - | k141_100_152 | -
5,10-methylenetetrahydrofolate reductase (FADH2) | FADH2 + H+ + 5,10-Methylenetetrahydrofolate => 5-Methyltetrahydrofolate + FAD | cytosol | 1.7.99.5 | k141_150_66 | -
Phosphopantothenate-cysteine ligase | D-4'-Phosphopantothenate + CTP + L-Cysteine => N-((R)-4-Phosphopantothenoyl)-L-cysteine + CDP + H+ + Phosphate | cytosol | 6.3.2.5 | k141_107_66 | -

Genes: k141_128_29, k141_135_142, k141_100_152, k141_150_66, k141_107_66

Subsystem: Vitamins and Cofactor Biosynthesis